One subsystem of Lactobacillus mucosae strain KHPC15 (Tjmoutinho/Lactobacillus), a genome-scale metabolic model of Limosilactobacillus mucosae: 3 reactions and 3 genes.
The model file names no subsystems; reactions are grouped by the subsystem or pathway that their identifiers have in BiGG, VMH, KEGG or MetaCyc, so a group may be only a fragment of its pathway.

1. ATP:acetate phosphotransferase, EC 2.7.2.1, 2.7.2.15
   ATP + Acetate ⇌ ADP + Acetylphosphate  (cytosol)
   Genes: 97478_._22_._peg_._1790

2. acetyl-CoA:phosphate acetyltransferase, EC 2.3.1.8
   Phosphate + Acetyl-CoA ⇌ CoA + Acetylphosphate  (cytosol)
   Genes: 97478_._22_._peg_._403

3. L-arginine:taurine amidinotransferase, EC 2.1.4.1
   L-Arginine + Taurine ⇌ Ornithine + Taurocyamine  (cytosol)
   Genes: 97478_._22_._peg_._1850

Subsystem: Taurine and hypotaurine metabolism